Glycolysis / Gluconeogenesis in Bifidobacterium longum
Subsystem of Bifidobacterium_longum_subsp__infantis_ATCC_15697_=_JCM_1222_SEED_model (Waschina/gapseqEval), a genome-scale metabolic model of Bifidobacterium longum. It holds 17 reactions and 17 genes.
The model file names no subsystems; reactions are grouped by the subsystem or pathway that their identifiers have in BiGG, VMH, KEGG or MetaCyc, so a group may be only a fragment of its pathway.

reaction | equation | compartment | EC | gene rule | PMID
ITP oxaloacetate carboxy lyase adding ITP phosphoenolpyruvate forming | Oxaloacetate + ITP ⇌ CO2 + Phosphoenolpyruvate + IDP | cytosol_0 | 4.1.1.32 | fig|391904.5.peg.2027 | -
ATP pyruvate 2 O phosphotransferase | ATP + Pyruvate ⇌ ADP + Phosphoenolpyruvate + H+ | cytosol_0 | 2.7.1.40 | fig|391904.5.peg.1751 | -
2 phospho D glycerate hydro lyase phosphoenolpyruvate forming | 2-Phospho-D-glycerate ⇌ H2O + Phosphoenolpyruvate | cytosol_0 | 4.2.1.11 | fig|391904.5.peg.1842 | -
D-Glyceraldehyde-3-phosphate:NAD+ oxidoreductase(phosphorylating) | NAD + Phosphate + Glyceraldehyde3-phosphate ⇌ NADH + H+ + 1,3-Bisphospho-D-glycerate | cytosol_0 | 1.2.1.12, 1.2.1.59 | fig|391904.5.peg.903 | -
ATP:3-phospho-D-glycerate 1-phosphotransferase | ATP + 3-Phosphoglycerate ⇌ ADP + 1,3-Bisphospho-D-glycerate | cytosol_0 | 2.7.2.3 | fig|391904.5.peg.1082 | -
GTP oxaloacetate carboxy lyase adding GTPphosphoenolpyruvate forming | Oxaloacetate + GTP → CO2 + GDP + Phosphoenolpyruvate | cytosol_0 | 4.1.1.32 | fig|391904.5.peg.2027 | -
(S)-Lactate:NAD+ oxidoreductase | NAD + L-Lactate ⇌ NADH + Pyruvate + H+ | cytosol_0 | 1.1.1.27 | (fig|391904.5.peg.1085 or fig|391904.5.peg.841) or (fig|391904.5.peg.1085 or fig|391904.5.peg.841) | -
pyruvate thiamin diphosphate acetaldehydetransferase decarboxylating | Pyruvate + TPP + H+ → CO2 + 2-Hydroxyethyl-ThPP | cytosol_0 | 1.2.4.1, 2.2.1.6, 4.1.1.1 | fig|391904.5.peg.400 and fig|391904.5.peg.399 | -
D glyceraldehyde 3 phosphate aldose ketose isomerase | Glyceraldehyde3-phosphate ⇌ Glycerone-phosphate | cytosol_0 | 5.3.1.1 | fig|391904.5.peg.1083 | -
2-Phospho-D-glycerate 2,3-phosphomutase | 2-Phospho-D-glycerate ⇌ 3-Phosphoglycerate | cytosol_0 | 5.4.2.1, 5.4.2.11, 5.4.2.12 | fig|391904.5.peg.2164 | -
Ethanol:NAD+ oxidoreductase | NAD + Ethanol ⇌ NADH + H+ + Acetaldehyde | cytosol_0 | 1.1.1.1, 1.1.1.71 | fig|391904.5.peg.2249 or fig|391904.5.peg.2249 | -
Acetaldehyde:NAD+ oxidoreductase | H2O + NAD + Acetaldehyde → NADH + Acetate + 2 H+ | cytosol_0 | 1.2.1.3, 1.2.1.5 | fig|391904.5.peg.1971 | -
alpha-D-Glucose 1-phosphate 1,6-phosphomutase | Glucose-1-phosphate ⇌ D-glucose-6-phosphate | cytosol_0 | 5.4.2.2, 5.4.2.5 | fig|391904.5.peg.2194 | -
alpha-D-Glucose 6-phosphate ketol-isomerase | D-glucose-6-phosphate ⇌ beta-D-Glucose 6-phosphate | cytosol_0 | 5.1.3.15, 5.3.1.9 | fig|391904.5.peg.419 | -
beta-D-Glucose 6-phosphate ketol-isomerase | beta-D-Glucose 6-phosphate ⇌ D-fructose-6-phosphate | cytosol_0 | 5.3.1.9 | fig|391904.5.peg.419 | -
ATP beta D glucose 6 phosphotransferase | ATP + beta-D-Glucose ⇌ ADP + H+ + beta-D-Glucose 6-phosphate | cytosol_0 | 2.7.1.1, 2.7.1.2 | fig|391904.5.peg.549 | -
D glucose 1 epimerase | D-Glucose ⇌ beta-D-Glucose | cytosol_0 | 5.1.3.3 | fig|391904.5.peg.190 | -